# Cardiolipin Biosynthesis CL(i-12:0/i-19:0/21:0/i-22:0) (PW552708)

Organism: Mus musculus
Category: Metabolic
Propagated by homology from PW490658

## Summary
Cardiolipin (CL) is an important component of the inner mitochondrial membrane where it constitutes about 20% of the total lipid composition. It is essential for the optimal function of numerous enzymes that are involved in mitochondrial energy metabolism (Wikipedia). Cardiolipin biosynthesis occurs mainly in the mitochondria, but there also exists an alternative synthesis route for CDP-diacylglycerol that takes place in the endoplasmic reticulum. This second route may supplement this pathway. All membrane-localized enzymes are coloured dark green in the image. First, dihydroxyacetone phosphate (or glycerone phosphate) from glycolysis is used by the cytosolic enzyme glycerol-3-phosphate dehydrogenase [NAD(+)] to synthesize sn-glycerol 3-phosphate. Second, the mitochondrial outer membrane enzyme glycerol-3-phosphate acyltransferase esterifies an acyl-group to the sn-1 position of sn-glycerol 3-phosphate to form 1-acyl-sn-glycerol 3-phosphate (lysophosphatidic acid or LPA). Third, the enzyme 1-acyl-sn-glycerol-3-phosphate acyltransferase converts LPA into phosphatidic acid (PA or 1,2-diacyl-sn-glycerol 3-phosphate) by esterifying an acyl-group to the sn-2 position of the glycerol backbone. PA is then transferred to the inner mitochondrial membrane to continue cardiolipin synthesis. Fourth, magnesium-dependent phosphatidate cytidylyltransferase catalyzes the conversion of PA into CDP-diacylglycerol. Fifth, CDP-diacylglycerol--glycerol-3-phosphate 3-phosphatidyltransferase synthesizes phosphatidylglycerophosphate (PGP). Sixth, phosphatidylglycerophosphatase and protein-tyrosine phosphatase dephosphorylates PGP to form phosphatidylglycerol (PG). Last, cardiolipin synthase catalyzes the synthesis of cardiolipin by transferring a phosphatidyl group from a second CDP-diacylglycerol to PG. It requires a divalent metal cation cofactor.

## Reactions among these elements
1. Dihydroxyacetone phosphate + NADH => Glycerol 3-phosphate + NAD; catalysed by Glycerol-3-phosphate dehydrogenase [NAD(+)], cytoplasmic (Gpd1)
2. Isododecanoyl-CoA + Glycerol 3-phosphate => Coenzyme A + LysoPA(i-12:0/0:0); catalysed by Glycerol-3-phosphate acyltransferase
3. LysoPA(i-12:0/0:0) + Isononadecanoyl-CoA => PA(i-12:0/i-19:0) + Coenzyme A; catalysed by 1-Acyl-sn-glycerol-3-phosphate acyltransferase epsilon
4. Cytidine triphosphate + PA(i-12:0/i-19:0) => Pyrophosphate + CDP-DG(i-12:0/i-19:0); catalysed by Phosphatidate cytidylyltransferase 2
5. CDP-DG(i-12:0/i-19:0) + Glycerol 3-phosphate => PGP(i-12:0/i-19:0) + Cytidine monophosphate; catalysed by CDP-diacylglycerol--glycerol-3-phosphate 3-phosphatidyltransferase, mitochondrial

## Proteins
Glycerol-3-phosphate dehydrogenase [NAD(+)], cytoplasmic (Gpd1, P13707); Glycerol-3-phosphate dehydrogenase [NAD(+)], cytoplasmic (Gpd1, Q5DTS5); 1-Acyl-sn-glycerol-3-phosphate acyltransferase epsilon (Agpat5, Q9D1E8); 1-acyl-sn-glycerol-3-phosphate acyltransferase epsilon (Agpat5, Q8CGN6); Phosphatidate cytidylyltransferase 2 (Cds2, Q99L43); Phosphatidate cytidylyltransferase 2 (Cds2, Q6NSU1); CDP-diacylglycerol--glycerol-3-phosphate 3-phosphatidyltransferase, mitochondrial (Pgs1, Q8BHF7); CDP-diacylglycerol--glycerol-3-phosphate 3-phosphatidyltransferase, mitochondrial (Pgs1, Q8R4R7); Phosphatidylglycerophosphatase and protein-tyrosine phosphatase 1 (Ptpmt1, Q66GT5); Phosphatidylglycerophosphatase and protein-tyrosine phosphatase 1 (Ptpmt1, Q9D622); Glycerol-3-phosphate acyltransferase; Cardiolipin synthase

## Genes in the diagram
Gpam, Crls1

## Metabolites
CDP-DG(i-12:0/i-19:0); Coenzyme A; Cytidine monophosphate; Cytidine triphosphate; Dihydroxyacetone phosphate; Glycerol 3-phosphate; Hydrogen Ion; Isododecanoyl-CoA; Isononadecanoyl-CoA; LysoPA(i-12:0/0:0); NAD; NADH; PA(i-12:0/i-19:0); PG(16:0/16:0); PGP(i-12:0/i-19:0); Phosphate; Pyrophosphate; Water